AGORA2 Streptococcus agalactiae CCUG 44140: Transport, extracellular (part 1 of 3)
Organism: Streptococcus agalactiae CCUG 44140
474 reactions and 126 genes.

1. Transport of D-Glucuronate (in),1-hydroxy S-ibuprofen-glucuronide (1HIBUPGLU_St)
   1-hydroxy S-ibuprofen-glucuronide [extracellular space] → 1-hydroxy S-ibuprofen-glucuronide [cytosol]
   Genes: 1105265.3.1563_58.peg

2. beta-glucuronidase reaction product export,1-hydroxy S-ibuprofen (1HIBUP_Ste)
   1-hydroxy S-ibuprofen [cytosol] → 1-hydroxy S-ibuprofen [extracellular space]

3. transport of D-Glucuronate 1-OH-midazolam-glucuronide (1HMDGLUCt)
   1-OH-midazolam-glucuronide [extracellular space] → 1-OH-midazolam-glucuronide [cytosol]
   Genes: 1105265.3.1563_58.peg

4. beta-glucuronidase reaction product export 1-OH-midazolam (1OHMDZte)
   1-OH-midazolam [cytosol] → 1-OH-midazolam [extracellular space]

5. transport of D-Glucuronate 2-hydroxy-atorvastatin-acyl-glucuronide (2HATVACIDGLUCt)
   2-hydroxy-atorvastatin-acyl-glucuronide [extracellular space] → 2-hydroxy-atorvastatin-acyl-glucuronide [cytosol]
   Genes: 1105265.3.1563_58.peg

6. beta-glucuronidase reaction product export 2-hydroxy-atorvastatin-acid / ortho-hydroxy-atorvastatin acid (2HATVACIDte)
   2-hydroxy-atorvastatin-acid / ortho-hydroxy-atorvastatin acid [cytosol] → 2-hydroxy-atorvastatin-acid / ortho-hydroxy-atorvastatin acid [extracellular space]

7. transport of D-Glucuronate 2-hydroxy-atorvastatin-lactone-glucuronide (2HATVLACGLUCt)
   2-hydroxy-atorvastatin-lactone-glucuronide [extracellular space] → 2-hydroxy-atorvastatin-lactone-glucuronide [cytosol]
   Genes: 1105265.3.1563_58.peg

8. beta-glucuronidase reaction product export 2-hydroxy-atorvastatin-lactone / ortho-hydroxy-atorvastatin lactone (2HATVLACte)
   2-hydroxy-atorvastatin-lactone / ortho-hydroxy-atorvastatin lactone [cytosol] → 2-hydroxy-atorvastatin-lactone / ortho-hydroxy-atorvastatin lactone [extracellular space]

9. Transport of D-Glucuronate (in),2-hydroxy S-ibuprofen-glucuronide (2HIBUPGLU_St)
   2-hydroxy S-ibuprofen-glucuronide [extracellular space] → 2-hydroxy S-ibuprofen-glucuronide [cytosol]
   Genes: 1105265.3.1563_58.peg

10. beta-glucuronidase reaction product export,2-hydroxy-S-ibuprofen (2HIBUP_Ste)
   2-hydroxy-S-ibuprofen [cytosol] → 2-hydroxy-S-ibuprofen [extracellular space]

11. transport of D-Glucuronate 2-Hydroxy Carbamazepine Glucuronide (2OH_CBZ_GLCt)
   2-Hydroxy Carbamazepine Glucuronide [extracellular space] → 2-Hydroxy Carbamazepine Glucuronide [cytosol]
   Genes: 1105265.3.1563_58.peg

12. beta-glucuronidase reaction product export 2-Hydroxycarbamazepine (2OH_CBZte)
   2-Hydroxycarbamazepine [cytosol] → 2-Hydroxycarbamazepine [extracellular space]

13. transport of D-Glucuronate 2-Hydroxymetronidazole Glucuronide (2OH_MTZ_GLCt)
   2-Hydroxymetronidazole Glucuronide [extracellular space] → 2-Hydroxymetronidazole Glucuronide [cytosol]
   Genes: 1105265.3.1563_58.peg

14. beta-glucuronidase reaction product export 2-Hydroxymetronidazole (2OH_MTZte)
   2-Hydroxymetronidazole [cytosol] → 2-Hydroxymetronidazole [extracellular space]

15. Transport of D-Glucuronate (in),3-hydroxy S-ibuprofen-glucuronide (3HIBUPGLU_St)
   3-hydroxy S-ibuprofen-glucuronide [extracellular space] → 3-hydroxy S-ibuprofen-glucuronide [cytosol]
   Genes: 1105265.3.1563_58.peg

16. beta-glucuronidase reaction product export,3-hydroxy S-ibuprofen (3HIBUP_Ste)
   3-hydroxy S-ibuprofen [cytosol] → 3-hydroxy S-ibuprofen [extracellular space]

17. beta-glucuronidase reaction product export 3-methoxy-acetaminophen (3MEACMPte)
   3-methoxy-acetaminophen [cytosol] → 3-methoxy-acetaminophen [extracellular space]

18. transport of D-Glucuronate 3-Hydroxy Carbamazepine Glucuronide (3OH_CBZ_GLCt)
   3-Hydroxy Carbamazepine Glucuronide [extracellular space] → 3-Hydroxy Carbamazepine Glucuronide [cytosol]
   Genes: 1105265.3.1563_58.peg

19. beta-glucuronidase reaction product export 3-Hydroxycarbamazepine (3OH_CBZte)
   3-Hydroxycarbamazepine [cytosol] → 3-Hydroxycarbamazepine [extracellular space]

20. transport of D-Glucuronate 3-Hydroxydesloratadine Glucuronide (3OH_DLOR_GLCt)
   3-Hydroxydesloratadine Glucuronide [extracellular space] → 3-Hydroxydesloratadine Glucuronide [cytosol]
   Genes: 1105265.3.1563_58.peg

21. beta-glucuronidase reaction product export 3-Hydroxydesloratadine (3OH_DLORte)
   3-Hydroxydesloratadine [cytosol] → 3-Hydroxydesloratadine [extracellular space]

22. transport of D-Glucuronate 3-Hydroxy N-Desethylamiodarone Glucuronide (3-Hydroxy_MDEA_Glc) (M15) (3OH_MDEA_GLCt)
   3-Hydroxy N-Desethylamiodarone Glucuronide (3-Hydroxy_MDEA_Glc) (M15) [extracellular space] → 3-Hydroxy N-Desethylamiodarone Glucuronide (3-Hydroxy_MDEA_Glc) (M15) [cytosol]
   Genes: 1105265.3.1563_58.peg

23. beta-glucuronidase reaction product export 3-Hydroxy N-Desethylamiodarone (3-Hydroxy_MDEA) (M8) (3OH_MDEAte)
   3-Hydroxy N-Desethylamiodarone (3-Hydroxy_MDEA) (M8) [cytosol] → 3-Hydroxy N-Desethylamiodarone (3-Hydroxy_MDEA) (M8) [extracellular space]

24. transport of D-Glucuronate 3-Hydroxymorphinan O-Glucuronide (3OH_MXN_GLCt)
   3-Hydroxymorphinan O-Glucuronide [extracellular space] → 3-Hydroxymorphinan O-Glucuronide [cytosol]
   Genes: 1105265.3.1563_58.peg

25. beta-glucuronidase reaction product export 3-Hydroxymorphinan (3OH_MXNte)
   3-Hydroxymorphinan [cytosol] → 3-Hydroxymorphinan [extracellular space]

26. transport of D-Glucuronate 4-Dehydroxytempol 1-O-Glucuronide (4DH_TPNO_1GLCt)
   4-Dehydroxytempol 1-O-Glucuronide [extracellular space] → 4-Dehydroxytempol 1-O-Glucuronide [cytosol]
   Genes: 1105265.3.1563_58.peg

27. beta-glucuronidase reaction product export 4-Dehydroxytempol (4DH_TPNOte)
   4-Dehydroxytempol [cytosol] → 4-Dehydroxytempol [extracellular space]

28. transport of D-Glucuronate 4-OH-midazolam-glucuronide (4HMDGLUCt)
   4-OH-midazolam-glucuronide [extracellular space] → 4-OH-midazolam-glucuronide [cytosol]
   Genes: 1105265.3.1563_58.peg

29. beta-glucuronidase reaction product export 4-OH-midazolam (4OHMDZte)
   4-OH-midazolam [cytosol] → 4-OH-midazolam [extracellular space]

30. transport of D-Glucuronate 4-Hydroxydiclofenac Glucuronide (4OH_DCF_GLCt)
   4-Hydroxydiclofenac Glucuronide [extracellular space] → 4-Hydroxydiclofenac Glucuronide [cytosol]
   Genes: 1105265.3.1563_58.peg

31. beta-glucuronidase reaction product export 4-Hydroxydiclofenac (4OH_DCFte)
   4-Hydroxydiclofenac [cytosol] → 4-Hydroxydiclofenac [extracellular space]

32. transport of D-Glucuronate 4-Hydroxybenzyl Ketoprofen Glucuronide (4OH_KP_GLCt)
   4-Hydroxybenzyl Ketoprofen Glucuronide [extracellular space] → 4-Hydroxybenzyl Ketoprofen Glucuronide [cytosol]
   Genes: 1105265.3.1563_58.peg

33. beta-glucuronidase reaction product export 4-Hydroxybenzyl Ketoprofen (4OH_KPte)
   4-Hydroxybenzyl Ketoprofen [cytosol] → 4-Hydroxybenzyl Ketoprofen [extracellular space]

34. transport of D-Glucuronate 4-Hydroxy Levamisole Glucuronide (4OH_LEVOLE_GLCt)
   4-Hydroxy Levamisole Glucuronide [extracellular space] → 4-Hydroxy Levamisole Glucuronide [cytosol]
   Genes: 1105265.3.1563_58.peg

35. beta-glucuronidase reaction product export 4-Hydroxy Levamisole (M1) (4OH_LEVOLEte)
   4-Hydroxy Levamisole (M1) [cytosol] → 4-Hydroxy Levamisole (M1) [extracellular space]

36. transport of D-Glucuronate 4-Hydroxymethamphetamine Glucuronide (4OH_METH_GLCt)
   4-Hydroxymethamphetamine Glucuronide [extracellular space] → 4-Hydroxymethamphetamine Glucuronide [cytosol]
   Genes: 1105265.3.1563_58.peg

37. beta-glucuronidase reaction product export 4-Hydroxymethamphetamine (4OH_METHte)
   4-Hydroxymethamphetamine [cytosol] → 4-Hydroxymethamphetamine [extracellular space]

38. transport of D-Glucuronate 4-Hydroxypropranolol Glucuronide (4OH_PROPL_GLCt)
   4-Hydroxypropranolol Glucuronide [extracellular space] → 4-Hydroxypropranolol Glucuronide [cytosol]
   Genes: 1105265.3.1563_58.peg

39. beta-glucuronidase reaction product export 4-Hydroxypropanolol (4OH_PROPLte)
   4-Hydroxypropanolol [cytosol] → 4-Hydroxypropanolol [extracellular space]

40. transport of D-Glucuronate 4-Hydroxy Triazolam Glucuronide (4OH_TRZ_GLCt)
   4-Hydroxy Triazolam Glucuronide [extracellular space] → 4-Hydroxy Triazolam Glucuronide [cytosol]
   Genes: 1105265.3.1563_58.peg

41. beta-glucuronidase reaction product export 4-Hydroxytriazolam (4OH_TRZte)
   4-Hydroxytriazolam [cytosol] → 4-Hydroxytriazolam [extracellular space]

42. transport of D-Glucuronate 4-Hydroxyvoriconazole Glucuronide (4OH_VCZ_GLCt)
   4-Hydroxyvoriconazole Glucuronide [extracellular space] → 4-Hydroxyvoriconazole Glucuronide [cytosol]
   Genes: 1105265.3.1563_58.peg

43. beta-glucuronidase reaction product export 4-Hydroxyvoriconazole (4OH_VCZte)
   4-Hydroxyvoriconazole [cytosol] → 4-Hydroxyvoriconazole [extracellular space]

44. transport of D-Glucuronate 5-hydroxy-fluvastatin-glucuronide (5OHFVSGLUt)
   5-hydroxy-fluvastatin-glucuronide [extracellular space] → 5-hydroxy-fluvastatin-glucuronide [cytosol]
   Genes: 1105265.3.1563_58.peg

45. beta-glucuronidase reaction product export 5-hydroxy-fluvastatin (5OHFVSte)
   5-hydroxy-fluvastatin [cytosol] → 5-hydroxy-fluvastatin [extracellular space]

46. transport of D-Glucuronate 5-Hydroxy-Sulfapyridine-O-Glucuronide (5OH_SULFP_GLCt)
   5-Hydroxy-Sulfapyridine-O-Glucuronide [extracellular space] → 5-Hydroxy-Sulfapyridine-O-Glucuronide [cytosol]
   Genes: 1105265.3.1563_58.peg

47. beta-glucuronidase reaction product export 5-Hydroxy-Sulfapyridine (5OH_SULFPte)
   5-Hydroxy-Sulfapyridine [cytosol] → 5-Hydroxy-Sulfapyridine [extracellular space]

48. transport of D-Glucuronate 6-beta-OH-gliclazide-glucuronide (6BHGLZGLCt)
   6-beta-OH-gliclazide-glucuronide [extracellular space] → 6-beta-OH-gliclazide-glucuronide [cytosol]
   Genes: 1105265.3.1563_58.peg

49. beta-glucuronidase reaction product export 6-beta-OH-gliclazide (6BHGLZte)
   6-beta-OH-gliclazide [cytosol] → 6-beta-OH-gliclazide [extracellular space]

50. transport of D-Glucuronate 6-hydroxy-fluvastatin-glucuronide (6OHFVSGLUt)
   6-hydroxy-fluvastatin-glucuronide [extracellular space] → 6-hydroxy-fluvastatin-glucuronide [cytosol]
   Genes: 1105265.3.1563_58.peg

51. beta-glucuronidase reaction product export 6-hydroxy-fluvastatin (6OHFVSte)
   6-hydroxy-fluvastatin [cytosol] → 6-hydroxy-fluvastatin [extracellular space]

52. Transport of D-Glucuronate (in),7-beta-OH-gliclazide-glucuronide (7BHGLZGLCt)
   7-beta-OH-gliclazide-glucuronide [extracellular space] → 7-beta-OH-gliclazide-glucuronide [cytosol]
   Genes: 1105265.3.1563_58.peg

53. beta-glucuronidase reaction product export,7-beta-OH-gliclazide (7BHGLZte)
   7-beta-OH-gliclazide [cytosol] → 7-beta-OH-gliclazide [extracellular space]

54. transport of D-Glucuronate 7-hydroxy-Efavirenz Glucuronide (7OH_EFV_GLCt)
   7-hydroxy-Efavirenz Glucuronide [extracellular space] → 7-hydroxy-Efavirenz Glucuronide [cytosol]
   Genes: 1105265.3.1563_58.peg

55. beta-glucuronidase reaction product export 7-hydroxy-Efavirenz (7OH_EFVte)
   7-hydroxy-Efavirenz [cytosol] → 7-hydroxy-Efavirenz [extracellular space]

56. transport of D-Glucuronate 8 14-Dihydroxyefavirenz Glucuronide (814DIOH_EFV_GLCt)
   8,14-Dihydroxyefavirenz Glucuronide [extracellular space] → 8,14-Dihydroxyefavirenz Glucuronide [cytosol]
   Genes: 1105265.3.1563_58.peg

57. beta-glucuronidase reaction product export 8 14-Dihydroxyefavirenz (814DIOH_EFVte)
   8,14-Dihydroxyefavirenz [cytosol] → 8,14-Dihydroxyefavirenz [extracellular space]

58. transport of D-Glucuronate 8-hydroxy-Efavirenz Glucuronide (8OH_EFV_GLCt)
   8-hydroxy-Efavirenz Glucuronide [extracellular space] → 8-hydroxy-Efavirenz Glucuronide [cytosol]
   Genes: 1105265.3.1563_58.peg

59. beta-glucuronidase reaction product export 8-hydroxy-Efavirenz (8OH_EFVte)
   8-hydroxy-Efavirenz [cytosol] → 8-hydroxy-Efavirenz [extracellular space]

60. Acetaldehyde Reversible Transport (ACALDt)
   Acetaldehyde [extracellular space] ⇌ Acetaldehyde [cytosol]

61. N-acetylglucosamine transport via proton symport irreversible (ACGAMt2)
   N-acetyl-D-glucosamine [extracellular space] + proton [extracellular space] → N-acetyl-D-glucosamine [cytosol] + proton [cytosol]

62. N-Acetyl-D-glucosamine transport via PEP:Pyr PTS (ACGApts), EC 2.7.1.69
   N-acetyl-D-glucosamine [extracellular space] + Phosphoenolpyruvate [cytosol] → N-acetyl-D-glucosamine 6-phosphate(2-) [cytosol] + Pyruvate [cytosol]
   Genes: SAG0073_RS113585 and unknown genes

63. transport of D-Glucuronate Acetaminophen glucuronide (ACMPGLUt)
   Acetaminophen glucuronide [extracellular space] → Acetaminophen glucuronide [cytosol]
   Genes: 1105265.3.1563_58.peg

64. transport of D-Glucuronate Acetaminophen Glucuronide (ACMP_GLCt)
   Acetaminophen Glucuronide [extracellular space] → Acetaminophen Glucuronide [cytosol]
   Genes: 1105265.3.1563_58.peg

65. beta-glucuronidase reaction product export Acetaminophen (ACMPte)
   acetaminophen/ paracetamol [cytosol] → acetaminophen/ paracetamol [extracellular space]

66. N-acetylneuraminic acid uptake via ABC transporter (ACNAMabc)
   N-acetylneuraminate [extracellular space] + ATP [cytosol] + Water [cytosol] → N-acetylneuraminate [cytosol] + ADP [cytosol] + proton [cytosol] + hydrogenphosphate [cytosol]

67. R acetoin diffusion (ACTNdiff)
   (R)-Acetoin [extracellular space] ⇌ (R)-Acetoin [cytosol]

68. transport of D-Glucuronate Acetyl 4-Aminobenzoylglycine Glucuronide (AC_AMN_B_GLY_GLCt)
   Acetyl 4-Aminobenzoylglycine Glucuronide [extracellular space] → Acetyl 4-Aminobenzoylglycine Glucuronide [cytosol]
   Genes: 1105265.3.1563_58.peg

69. beta-glucuronidase reaction product export Acetyl 4-Aminobenzoylglycine (AC_AMN_B_GLYte)
   Acetyl 4-Aminobenzoylglycine [cytosol] → Acetyl 4-Aminobenzoylglycine [extracellular space]

70. acetate transporter (ACtr)
   Acetate [extracellular space] ⇌ Acetate [cytosol]

71. Adenosylcobalamin transport via ABC system (ADOCBLabc)
   Adenosylcobalamin [extracellular space] + ATP [cytosol] + Water [cytosol] → Adenosylcobalamin [cytosol] + ADP [cytosol] + proton [cytosol] + hydrogenphosphate [cytosol]
   Genes: 1105265.3.1503_58.peg

72. L-alanyl-L-aspartate transport via ABC system (ALAASPabc)
   L-alanyl-L-aspartate [extracellular space] + ATP [cytosol] + Water [cytosol] → ADP [cytosol] + L-alanyl-L-aspartate [cytosol] + proton [cytosol] + hydrogenphosphate [cytosol]
   Genes: SAG0073_RS115710 or (SAG0073_RS115700 or SAG0073_RS117180) or (SAG0073_RS115705 or SAG0073_RS117185) or (SAG0073_RS115690 or SAG0073_RS112345)

73. L-alanyl-L-glutamine transport via ABC system (ALAGLNabc)
   L-alanyl-L-glutamine [extracellular space] + ATP [cytosol] + Water [cytosol] → ADP [cytosol] + L-alanyl-L-glutamine [cytosol] + proton [cytosol] + hydrogenphosphate [cytosol]
   Genes: SAG0073_RS115710 or (SAG0073_RS117180 or SAG0073_RS115700) or (SAG0073_RS117185 or SAG0073_RS115705) or (SAG0073_RS112345 or SAG0073_RS115690)

74. L-alanyl-L-glutamate transport via ABC system (ALAGLUabc)
   L-alanyl-L-glutamate [extracellular space] + ATP [cytosol] + Water [cytosol] → ADP [cytosol] + L-alanyl-L-glutamate [cytosol] + proton [cytosol] + hydrogenphosphate [cytosol]
   Genes: SAG0073_RS115710 or (SAG0073_RS115700 or SAG0073_RS117180) or (SAG0073_RS117185 or SAG0073_RS115705) or (SAG0073_RS115690 or SAG0073_RS112345)

75. L-alanylglycine transport via ABC system (ALAGLYabc)
   L-alanylglycine [extracellular space] + ATP [cytosol] + Water [cytosol] → ADP [cytosol] + L-alanylglycine [cytosol] + proton [cytosol] + hydrogenphosphate [cytosol]
   Genes: SAG0073_RS115710 or (SAG0073_RS117180 or SAG0073_RS115700) or (SAG0073_RS117185 or SAG0073_RS115705) or (SAG0073_RS115690 or SAG0073_RS112345)

76. L-alanyl-L-histidine transport via ABC system (ALAHISabc)
   L-alanyl-L-histidine [extracellular space] + ATP [cytosol] + Water [cytosol] → ADP [cytosol] + L-alanyl-L-histidine [cytosol] + proton [cytosol] + hydrogenphosphate [cytosol]
   Genes: SAG0073_RS115710 or (SAG0073_RS115700 or SAG0073_RS117180) or (SAG0073_RS115705 or SAG0073_RS117185) or (SAG0073_RS115690 or SAG0073_RS112345)

77. L-alanyl-L-leucine transport via ABC system (ALALEUabc)
   L-alanyl-L-leucine [extracellular space] + ATP [cytosol] + Water [cytosol] → ADP [cytosol] + L-alanyl-L-leucine [cytosol] + proton [cytosol] + hydrogenphosphate [cytosol]
   Genes: SAG0073_RS115710 or (SAG0073_RS117180 or SAG0073_RS115700) or (SAG0073_RS117185 or SAG0073_RS115705) or (SAG0073_RS115690 or SAG0073_RS112345)

78. L-alanyl-L-threonine transport via ABC system (ALATHRabc)
   L-alanyl-L-threonine [extracellular space] + ATP [cytosol] + Water [cytosol] → ADP [cytosol] + L-alanyl-L-threonine [cytosol] + proton [cytosol] + hydrogenphosphate [cytosol]
   Genes: SAG0073_RS115710 or (SAG0073_RS117180 or SAG0073_RS115700) or (SAG0073_RS115705 or SAG0073_RS117185) or (SAG0073_RS115690 or SAG0073_RS112345)

79. L-Alanine Reversible Transport via Proton Symport (ALAt2r)
   L-alanine [extracellular space] + proton [extracellular space] ⇌ L-alanine [cytosol] + proton [cytosol]

80. transport of D-Glucuronate 4-Hydroxyalprazolam Glucuronide (ALPZ_4OH_GLCt)
   4-Hydroxyalprazolam Glucuronide [extracellular space] → 4-Hydroxyalprazolam Glucuronide [cytosol]
   Genes: 1105265.3.1563_58.peg

81. beta-glucuronidase reaction product export 4-Hydroxyalprazolam (ALPZ_4OHte)
   4-Hydroxyalprazolam [cytosol] → 4-Hydroxyalprazolam [extracellular space]

82. transport of D-Glucuronate Alpha-Hydroxyalprazolam Glucuronide (ALPZ_AOH_GLCt)
   Alpha-Hydroxyalprazolam Glucuronide [extracellular space] → Alpha-Hydroxyalprazolam Glucuronide [cytosol]
   Genes: 1105265.3.1563_58.peg

83. beta-glucuronidase reaction product export Alpha-Hydroxyalprazolam (ALPZ_AOHte)
   Alpha-Hydroxyalprazolam [cytosol] → Alpha-Hydroxyalprazolam [extracellular space]

84. transport of D-Glucuronate Desmethylalfentanil Glucuronide (AM14 Glucuronide) (AM14_GLCt)
   Desmethylalfentanil Glucuronide (AM14 Glucuronide) [extracellular space] → Desmethylalfentanil Glucuronide (AM14 Glucuronide) [cytosol]
   Genes: 1105265.3.1563_58.peg

85. beta-glucuronidase reaction product export Desmethylalfentanil (AM14) (AM14te)
   Desmethylalfentanil (AM14) [cytosol] → Desmethylalfentanil (AM14) [extracellular space]

86. beta-glucuronidase reaction product export AM1c (cyclosporine) (AM1CCSte)
   AM1c (cyclosporine) [cytosol] → AM1c (cyclosporine) [extracellular space]

87. transport of D-Glucuronate AM1c-glucuronide (cyclosporine) (AM1CGLCt)
   AM1c-glucuronide (cyclosporine) [extracellular space] → AM1c-glucuronide (cyclosporine) [cytosol]
   Genes: 1105265.3.1563_58.peg

88. transport of D-Glucuronate N-(4-Hydroxyphenyl)Propanamide Glucuronide (AM5 Glucuronide) (AM5_GLCt)
   N-(4-Hydroxyphenyl)Propanamide Glucuronide (AM5 Glucuronide) [extracellular space] → N-(4-Hydroxyphenyl)Propanamide Glucuronide (AM5 Glucuronide) [cytosol]
   Genes: 1105265.3.1563_58.peg

89. beta-glucuronidase reaction product export N-(4-Hydroxyphenyl)Propanamide (AM5) (AM5te)
   N-(4-Hydroxyphenyl)Propanamide (AM5) [cytosol] → N-(4-Hydroxyphenyl)Propanamide (AM5) [extracellular space]

90. transport of D-Glucuronate Desmethylnoralfentanil Glucuronide (AM6 Glucuronide) (AM6_GLCt)
   Desmethylnoralfentanil Glucuronide (AM6 Glucuronide) [extracellular space] → Desmethylnoralfentanil Glucuronide (AM6 Glucuronide) [cytosol]
   Genes: 1105265.3.1563_58.peg

91. beta-glucuronidase reaction product export Desmethylnoralfentanil (AM6) (AM6te)
   Desmethylnoralfentanil (AM6) [cytosol] → Desmethylnoralfentanil (AM6) [extracellular space]

92. transport of D-Glucuronate Carboxylamiodarone Glucuronide (M19) (AMIO_C_GLCt)
   Carboxylamiodarone Glucuronide (M19) [extracellular space] → Carboxylamiodarone Glucuronide (M19) [cytosol]
   Genes: 1105265.3.1563_58.peg

93. beta-glucuronidase reaction product export Carboxylamiodarone (M12) (AMIO_Cte)
   Carboxylamiodarone (M12) [cytosol] → Carboxylamiodarone (M12) [extracellular space]

94. transport of D-Glucuronate Amiodarone Glucuronide (M16) (AMIO_GLCt)
   Amiodarone Glucuronide (M16) [extracellular space] → Amiodarone Glucuronide (M16) [cytosol]
   Genes: 1105265.3.1563_58.peg

95. beta-glucuronidase reaction product export Amiodarone (AMIOte)
   Amiodarone [cytosol] → Amiodarone [extracellular space]

96. transport of D-Glucuronate Amantadine M6 Glucuronide (AMNTD_M6_GLCt)
   Amantadine M6 Glucuronide [extracellular space] → Amantadine M6 Glucuronide [cytosol]
   Genes: 1105265.3.1563_58.peg

97. beta-glucuronidase reaction product export Oxidation Product Of M3 M6 (AMNTD_M6te)
   Oxidation Product Of M3 M6 [cytosol] → Oxidation Product Of M3 M6 [extracellular space]

98. transport of D-Glucuronate 4-Aminobenzoylglycine Glucuronide (AMN_B_GLY_GLCt)
   4-Aminobenzoylglycine Glucuronide [extracellular space] → 4-Aminobenzoylglycine Glucuronide [cytosol]
   Genes: 1105265.3.1563_58.peg

99. beta-glucuronidase reaction product export 4-Aminobenzoylglycine (AMN_B_GLYte)
   4-Aminobenzoylglycine [cytosol] → 4-Aminobenzoylglycine [extracellular space]

100. arbutin transport via PEP:Pyr PTS (ARBTpts)
   Arbutin [extracellular space] + Phosphoenolpyruvate [cytosol] → Arbutin 6-phosphate [cytosol] + Pyruvate [cytosol]
   Genes: unknown gene and (SAG0073_RS113430 or SAG0073_RS111365) and SAG0073_RS113585 and (SAG0073_RS111365 or SAG0073_RS113430) and (SAG0073_RS111365 or SAG0073_RS113430)

101. L-arabinose transport via ABC system (ARBabc), EC 3.6.3.17
   L-arabinose [extracellular space] + ATP [cytosol] + Water [cytosol] → ADP [cytosol] + L-arabinose [cytosol] + proton [cytosol] + hydrogenphosphate [cytosol]
   Genes: SAG0073_RS111960

102. L-arginine transport via ABC system (ARGabc), EC 3.6.3.21
   L-arginine [extracellular space] + ATP [cytosol] + Water [cytosol] → ADP [cytosol] + L-arginine [cytosol] + proton [cytosol] + hydrogenphosphate [cytosol]
   Genes: 1105265.3.1016_30.peg

103. Y+Lat2 Utilized Transport (r1667)
   L-arginine [extracellular space] + Ornithine [cytosol] ⇌ L-arginine [cytosol] + Ornithine [extracellular space]
   Genes: 1105265.3.149.peg or 1105265.3.212.peg

104. L arginine transport in via proton symport (ARGt2)
   L-arginine [extracellular space] + proton [extracellular space] → L-arginine [cytosol] + proton [cytosol]

105. arsenobetaine transport in via ABC system (ARSENBabc)
   Arsenobetaine [extracellular space] + ATP [cytosol] + Water [cytosol] → ADP [cytosol] + Arsenobetaine [cytosol] + proton [cytosol] + hydrogenphosphate [cytosol]
   Genes: SAG0073_RS115840 and SAG0073_RS115840 and SAG0073_RS115835

106. arsenobetaine transport in via proton symport (ARSENBt2)
   Arsenobetaine [extracellular space] + proton [extracellular space] ⇌ Arsenobetaine [cytosol] + proton [cytosol]
   Genes: SAG0073_RS120140

107. L-asparagine reversible transport via proton symport (ASNt2r)
   L-asparagine [extracellular space] + proton [extracellular space] ⇌ L-asparagine [cytosol] + proton [cytosol]

108. L-aspartate reversible transport via proton symport (ASPt2r)
   L-aspartate [extracellular space] + proton [extracellular space] ⇌ L-aspartate [cytosol] + proton [cytosol]

109. beta-glucuronidase reaction product export atorvastatin-acid (ATVACIDte)
   atorvastatin-acid [cytosol] → atorvastatin-acid [extracellular space]

110. transport of D-Glucuronate atorvastatin-acyl-glucuronide / G2 (ATVACYLGLUCt)
   atorvastatin-acyl-glucuronide / G2 [extracellular space] → atorvastatin-acyl-glucuronide / G2 [cytosol]
   Genes: 1105265.3.1563_58.peg

111. transport of D-Glucuronate atorvastatin-ether-glucuronide -G1 (ATVETHGLUCt)
   atorvastatin-ether-glucuronide -G1 [extracellular space] → atorvastatin-ether-glucuronide -G1 [cytosol]
   Genes: 1105265.3.1563_58.peg

112. transport of D-Glucuronate atorvastatin-lactone-ether-glucuronide / G3 (ATVLACGLUCt)
   atorvastatin-lactone-ether-glucuronide / G3 [extracellular space] → atorvastatin-lactone-ether-glucuronide / G3 [cytosol]
   Genes: 1105265.3.1563_58.peg

113. beta-glucuronidase reaction product export atorvastatin-lactone (ATVLACte)
   atorvastatin-lactone [cytosol] → atorvastatin-lactone [extracellular space]

114. transport of D-Glucuronate Bis-(P-Hydroxy-Phenyl)-Pyridyl-2-Methane Glucuronide (BHPM_GLCt)
   Bis-(P-Hydroxy-Phenyl)-Pyridyl-2-Methane Glucuronide [extracellular space] → Bis-(P-Hydroxy-Phenyl)-Pyridyl-2-Methane Glucuronide [cytosol]
   Genes: 1105265.3.1563_58.peg

115. beta-glucuronidase reaction product export (Bis-(P-Hydroxyphenyl)-Pyridyl-2-Methane (BHPMte)
   (Bis-(P-Hydroxyphenyl)-Pyridyl-2-Methane [cytosol] → (Bis-(P-Hydroxyphenyl)-Pyridyl-2-Methane [extracellular space]

116. beta-glucuronidase reaction product export BILR 355 (BILR_355te)
   BILR 355 [cytosol] → BILR 355 [extracellular space]

117. transport of D-Glucuronate BILR M10 (BILR_M10t)
   BILR M10 [extracellular space] → BILR M10 [cytosol]
   Genes: 1105265.3.1563_58.peg

118. transport of D-Glucuronate BILR M12 (BILR_M12t)
   BILR M12 [extracellular space] → BILR M12 [cytosol]
   Genes: 1105265.3.1563_58.peg

119. beta-glucuronidase reaction product export BILR M14 (BILR_M14te)
   BILR M14 [cytosol] → BILR M14 [extracellular space]

120. transport of D-Glucuronate BILR M15 (BILR_M15t)
   BILR M15 [extracellular space] → BILR M15 [cytosol]
   Genes: 1105265.3.1563_58.peg

121. transport of D-Glucuronate BILR M16 (BILR_M16t)
   BILR M16 [extracellular space] → BILR M16 [cytosol]
   Genes: 1105265.3.1563_58.peg

122. beta-glucuronidase reaction product export BILR M7 (BILR_M7te)
   BILR M7 [cytosol] → BILR M7 [extracellular space]

123. transport of D-Glucuronate Bosentan Glucuronide (BSN_GLCt)
   Bosentan Glucuronide [extracellular space] → Bosentan Glucuronide [cytosol]
   Genes: 1105265.3.1563_58.peg

124. beta-glucuronidase reaction product export Bosentan (BSNte)
   Bosentan [cytosol] → Bosentan [extracellular space]

125. Biotin transport via ABC system (BTNabc)
   ATP [cytosol] + Biotin [extracellular space] + Water [cytosol] → ADP [cytosol] + Biotin [cytosol] + proton [cytosol] + hydrogenphosphate [cytosol]
   Genes: 1105265.3.390_16.peg

126. transport of D-Glucuronate Benzoic acid glucuronide (BZ_GLCt)
   Benzoic Acid Glucuronide [extracellular space] → Benzoic Acid Glucuronide [cytosol]
   Genes: 1105265.3.1563_58.peg

127. beta-glucuronidase reaction product export Benzoate (BZte)
   benzoate [cytosol] → benzoate [extracellular space]

128. Transport of D-Glucuronate (in),S-carboxy ibuprofen glucuronide (CARIBUPGLU_St)
   S-carboxy ibuprofen glucuronide [extracellular space] → S-carboxy ibuprofen glucuronide [cytosol]
   Genes: 1105265.3.1563_58.peg

129. beta-glucuronidase reaction product export,S-carboxy ibuprofen (CARIBUP_Ste)
   S-carboxy ibuprofen [cytosol] → S-carboxy ibuprofen [extracellular space]

130. Calcium transport via proton antiport, irreversible (CAt4i)
   calcium(2+) [extracellular space] + proton [cytosol] → calcium(2+) [cytosol] + proton [extracellular space]

131. transport of D-Glucuronate Carbamazepine Glucuronide (CBZ_GLCt)
   Carbamazepine Glucuronide [extracellular space] → Carbamazepine Glucuronide [cytosol]
   Genes: 1105265.3.1563_58.peg

132. beta-glucuronidase reaction product export Carbamazepine (CBZte)
   Carbamazepine [cytosol] → Carbamazepine [extracellular space]

133. transport of D-Glucuronate CD6168 Glucuronide (CD6168_GLCt)
   CD6168 Glucuronide [extracellular space] → CD6168 Glucuronide [cytosol]
   Genes: 1105265.3.1563_58.peg

134. beta-glucuronidase reaction product export CD6168 (CD6168te)
   CD6168 [cytosol] → CD6168 [extracellular space]

135. cellobiose transport via PEPPyr PTS (CELBpts)
   cellobiose [extracellular space] + Phosphoenolpyruvate [cytosol] → 6-Phospho-beta-D-glucosyl-(1,4)-D-glucose [cytosol] + Pyruvate [cytosol]
   Genes: (SAG0073_RS111595 and SAG0073_RS111585) or SAG0073_RS111590

136. L-cysteinylglycine transport via ABC system (CGLYabc)
   ATP [cytosol] + L-cysteinylglycine [extracellular space] + Water [cytosol] → ADP [cytosol] + L-cysteinylglycine [cytosol] + proton [cytosol] + hydrogenphosphate [cytosol]
   Genes: SAG0073_RS115710 or (SAG0073_RS117180 or SAG0073_RS115700) or (SAG0073_RS115705 or SAG0073_RS117185) or (SAG0073_RS112345 or SAG0073_RS115690)

137. transport of D-Glucuronate Chloramphenicol 3-Glucuronide (CHLPHNCL_GLCt)
   Chloramphenicol 3-Glucuronide [extracellular space] → Chloramphenicol 3-Glucuronide [cytosol]
   Genes: 1105265.3.1563_58.peg

138. choline transport via ABC system (CHLabc)
   ATP [cytosol] + Choline [extracellular space] + Water [cytosol] → ADP [cytosol] + Choline [cytosol] + proton [cytosol] + hydrogenphosphate [cytosol]
   Genes: SAG0073_RS114605 and SAG0073_RS114590 and SAG0073_RS114600 and SAG0073_RS114595

139. Choline ABC transport (CHOLabc)
   ATP [cytosol] + Choline sulfate [extracellular space] + Water [cytosol] → ADP [cytosol] + Choline sulfate [cytosol] + proton [cytosol] + hydrogenphosphate [cytosol]
   Genes: SAG0073_RS114590 and SAG0073_RS114605 and SAG0073_RS114600 and SAG0073_RS114595

140. transport of D-Glucuronate Carboxycelecoxib Glucuronide (CLCXB_C_GLCt)
   Carboxycelecoxib Glucuronide [extracellular space] → Carboxycelecoxib Glucuronide [cytosol]
   Genes: 1105265.3.1563_58.peg

141. beta-glucuronidase reaction product export Carboxycelecoxib (CLCXB_Cte)
   Carboxycelecoxib [cytosol] → Carboxycelecoxib [extracellular space]

142. transport of D-Glucuronate Celecoxib Glucuronide (CLCXB_GLCt)
   Celecoxib Glucuronide [extracellular space] → Celecoxib Glucuronide [cytosol]
   Genes: 1105265.3.1563_58.peg

143. beta-glucuronidase reaction product export Celecoxib (CLCXBte)
   Celecoxib [cytosol] → Celecoxib [extracellular space]

144. beta-glucuronidase reaction product export Clopidogrel Carboxylic Acid (CLOBI_Cte)
   Clopidogrel Carboxylic Acid [cytosol] → Clopidogrel Carboxylic Acid [extracellular space]

145. transport of D-Glucuronate Clopidogrel Acyl-Beta-D-Glucuronide (CLOBI_GLCt)
   Clopidogrel Acyl-Beta-D-Glucuronide [extracellular space] → Clopidogrel Acyl-Beta-D-Glucuronide [cytosol]
   Genes: 1105265.3.1563_58.peg

146. CO2 Transporter via Diffusion (CO2t)
   Carbon dioxide [extracellular space] ⇌ Carbon dioxide [cytosol]

147. cobalt transport in/out via permease (no H+) (COBALTt5)
   Co2+ [cytosol] ⇌ Co2+ [extracellular space]
   Genes: SAG0073_RS118755 or SAG0073_RS116335 or SAG0073_RS113840

148. L-carnitine transport via ABC system (CRNabc)
   ATP [cytosol] + L-Carnitine [extracellular space] + Water [cytosol] → ADP [cytosol] + L-Carnitine [cytosol] + proton [cytosol] + hydrogenphosphate [cytosol]
   Genes: SAG0073_RS114605 and SAG0073_RS114590 and SAG0073_RS114600 and SAG0073_RS114595

149. beta-glucuronidase reaction product export cerivastatin-M1 (CRVSM1te)
   cerivastatin-M1 [cytosol] → cerivastatin-M1 [extracellular space]

150. beta-glucuronidase reaction product export cerivastatin-M23 (CRVSM23te)
   cerivastatin-M23 [cytosol] → cerivastatin-M23 [extracellular space]

151. Crotono-betaine ABC transport (CTBTabc)
   ATP [cytosol] + crotonobetaine [extracellular space] + Water [cytosol] → ADP [cytosol] + crotonobetaine [cytosol] + proton [cytosol] + hydrogenphosphate [cytosol]
   Genes: SAG0073_RS115840 and SAG0073_RS115835 and SAG0073_RS115840

152. transport of D-Glucuronate cerivastatin-M1-glucuronide (CVM1GLUCt)
   cerivastatin-M1-glucuronide [extracellular space] → cerivastatin-M1-glucuronide [cytosol]
   Genes: 1105265.3.1563_58.peg

153. transport of D-Glucuronate cerivastatin-M23-glucuronide (CVM23GLUCt)
   cerivastatin-M23-glucuronide [extracellular space] → cerivastatin-M23-glucuronide [cytosol]
   Genes: 1105265.3.1563_58.peg

154. L-cysteine transport via ABC system (CYSabc), EC 3.6.3.21
   ATP [cytosol] + L-cysteine [extracellular space] + Water [cytosol] → ADP [cytosol] + L-cysteine [cytosol] + proton [cytosol] + hydrogenphosphate [cytosol]
   Genes: 1105265.3.1894_20.peg or 1105265.3.1895_19.peg or 1105265.3.811_19.peg

155. transport of D-Glucuronate Deaminated Amiodarone Glucuronide (M14) (DAA_GLCt)
   Deaminated Amiodarone Glucuronide (M14) [extracellular space] → Deaminated Amiodarone Glucuronide (M14) [cytosol]
   Genes: 1105265.3.1563_58.peg

156. beta-glucuronidase reaction product export Deaminated Amiodarone (M5) (DAAte)
   Deaminated Amiodarone (M5) [cytosol] → Deaminated Amiodarone (M5) [extracellular space]

157. diacetyl transport out via proton antiport (DACTt3)
   Diacetyl [cytosol] + proton [extracellular space] → Diacetyl [extracellular space] + proton [cytosol]

158. M-diaminopimelic acid ABC transport (DAPabc)
   meso-2,6-Diaminoheptanedioate [extracellular space] + ATP [cytosol] + Water [cytosol] → meso-2,6-Diaminoheptanedioate [cytosol] + ADP [cytosol] + proton [cytosol] + hydrogenphosphate [cytosol]

159. transport of D-Glucuronate Diclofenac Acyl Glucuronide (DCF_GLCt)
   Diclofenac Acyl Glucuronide [extracellular space] → Diclofenac Acyl Glucuronide [cytosol]
   Genes: 1105265.3.1563_58.peg